# Cardiolipin Biosynthesis CL(a-13:0/a-21:0/a-21:0/i-21:0) (SMP0044698, PW045602)

Organism: Homo sapiens
Category: Disease

## Reactions
1. NADH + Dihydroxyacetone phosphate + Hydrogen Ion => NAD + Glycerol 3-phosphate; catalyst: Glycerol-3-phosphate dehydrogenase [NAD(+)], cytoplasmic (GPD1)
2. Anteisotridecanoyl-CoA + Glycerol 3-phosphate => Coenzyme A + LPA(a-13:0/0:0); catalyst: Glycerol-3-phosphate acyltransferase 1, mitochondrial (GPAM)
3. Anteisoheneicosanoyl-CoA + LPA(a-13:0/0:0) => Coenzyme A + PA(a-13:0/a-21:0); catalyst: 1-acyl-sn-glycerol-3-phosphate acyltransferase epsilon (AGPAT5)
4. Cytidine triphosphate + PA(a-13:0/a-21:0) => CDP-DG(a-13:0/a-21:0) + Pyrophosphate; catalyst: Phosphatidate cytidylyltransferase 2 (CDS2); EC 2.7.7.41
5. CDP-DG(a-13:0/a-21:0) + Glycerol 3-phosphate => Cytidine monophosphate + PGP(a-13:0/a-21:0); catalyst: CDP-diacylglycerol--glycerol-3-phosphate 3-phosphatidyltransferase, mitochondrial (PGS1); EC 2.7.8.5
6. PGP(a-13:0/a-21:0) + Water => PG(a-13:0/a-21:0) + Phosphate; catalyst: Phosphatidylglycerophosphatase and protein-tyrosine phosphatase 1 (PTPMT1)
7. PG(a-13:0/a-21:0) + CDP-DG(a-21:0/i-21:0) => Cytidine monophosphate + CL(a-13:0/a-21:0/a-21:0/i-21:0); catalyst: Cardiolipin synthase (CRLS1)

## Linked pathways
Glycolysis via Dihydroxyacetone phosphate

## Proteins
Phosphatidate cytidylyltransferase 2 (CDS2, O95674); Cardiolipin synthase (CRLS1, Q9UJA2); CDP-diacylglycerol--glycerol-3-phosphate 3-phosphatidyltransferase, mitochondrial (PGS1, Q32NB8); Glycerol-3-phosphate acyltransferase 1, mitochondrial (GPAM, Q9HCL2); Glycerol-3-phosphate dehydrogenase [NAD(+)], cytoplasmic (GPD1, P21695); Phosphatidylglycerophosphatase and protein-tyrosine phosphatase 1 (PTPMT1, Q8WUK0); 1-acyl-sn-glycerol-3-phosphate acyltransferase epsilon (AGPAT5, Q9NUQ2)

## Metabolites
Anteisoheneicosanoyl-CoA; Anteisotridecanoyl-CoA; CDP-DG(a-13:0/a-21:0); CDP-DG(a-21:0/i-21:0); CL(a-13:0/a-21:0/a-21:0/i-21:0); Coenzyme A; Cytidine monophosphate; Cytidine triphosphate; Dihydroxyacetone phosphate; Glycerol 3-phosphate; Hydrogen Ion; LPA(a-13:0/0:0); NAD; NADH; PA(a-13:0/a-21:0); PG(a-13:0/a-21:0); PGP(a-13:0/a-21:0); Phosphate; Pyrophosphate; Water

## Description
Cardiolipin (CL) is an important component of the inner mitochondrial membrane where it constitutes about 20% of the total lipid composition. It is essential for the optimal function of numerous enzymes that are involved in mitochondrial energy metabolism. (Wikipedia) Cardiolipin biosynthesis occurs mainly in the mitochondria, but there also exists an alternative synthesis route for CDP-diacylglycerol that takes place in the endoplasmic reticulum. This second route may supplement this pathway. All membrane-localized enzymes are coloured dark green in the image. First, dihydroxyacetone phosphate (or glycerone phosphate) from glycolysis is used by the cytosolic enzyme glycerol-3-phosphate dehydrogenase [NAD(+)] to synthesize sn-glycerol 3-phosphate. Second, the mitochondrial outer membrane enzyme glycerol-3-phosphate acyltransferase esterifies an acyl-group to the sn-1 position of sn-glycerol 3-phosphate to form 1-acyl-sn-glycerol 3-phosphate (lysophosphatidic acid or LPA). Third, the enzyme 1-acyl-sn-glycerol-3-phosphate acyltransferase converts LPA into phosphatidic acid (PA or 1,2-diacyl-sn-glycerol 3-phosphate) by esterifying an acyl-group to the sn-2 position of the glycerol backbone. PA is then transferred to the inner mitochondrial membrane to continue cardiolipin synthesis. Fourth, magnesium-dependent phosphatidate cytidylyltransferase catalyzes the conversion of PA into CDP-diacylglycerol. Fifth, CDP-diacylglycerol--glycerol-3-phosphate 3-phosphatidyltransferase synthesizes phosphatidylglycerophosphate (PGP). Sixth, phosphatidylglycerophosphatase and protein-tyrosine phosphatase dephosphorylates PGP to form phosphatidylglycerol (PG). Last, cardiolipin synthase catalyzes the synthesis of cardiolipin by transferring a phosphatidyl group from a second CDP-diacylglycerol to PG. It requires a divalent metal cation cofactor. Newly synthesized cardiolipins undergo remodeling, a process carried out by the enzyme tafazzin. A mutated tafazzin gene disrupts this post-synthetic remodeling and causes Barth syndrome (BTHS), an X-linked human disease (PMID: 16973164). BTHS patients seem to lack acyl specificity and consequently, many potential cardiolipin species can exist (PMID: 16226238).

## References
PMID 16678169, PMID 21173190, PMID 22409430, PMID 18238778, PMID 16460752, PMID 24549054, PMID 7772607, PMID 14702039, PMID 17974005